One subsystem of Published model AraGEM, a genome-scale metabolic model of Arabidopsis thaliana: 3 reactions and 5 genes.
The model file names no subsystems; reactions are grouped by the subsystem or pathway that their identifiers have in BiGG, VMH, KEGG or MetaCyc, so a group may be only a fragment of its pathway.

- 7-Methyl-3-oxo-6-octenoyl-CoA + CoA_c → 5-Methylhex-4-enoyl-CoA + Acetyl-CoA in the cytosol. acetyl-CoA C-acyltransferase, putative / 3-ketoacyl-CoA thiolase, putative, encoded by PKT4 [AT1G04710] or PKT3 [AT2G33150] or KAT5 [AT5G48880].
- H2O_c + (2E)-5-Methylhexa-2,4-dienoyl-CoA → 3-Hydroxy-5-methylhex-4-enoyl-CoA in the cytosol. enoyl-CoA hydratase/isomerase family protein, encoded by ECHIA [AT4G16210] or AT4G16800.
- 5-Methyl-3-oxo-4-hexenoyl-CoA + CoA_c → 3-Methylcrotonyl-CoA + Acetyl-CoA in the cytosol. acetyl-CoA C-acyltransferase, putative / 3-ketoacyl-CoA thiolase, putative, encoded by PKT4 [AT1G04710] or PKT3 [AT2G33150] or KAT5 [AT5G48880].

Subsystem: Geraniol degradation